# Lipoic acid metabolism - Candidatus Moranella endobia PCVAL
KEGG pathway meo00785
Organism: Candidatus Moranella endobia PCVAL (Prokaryotes > Bacteria > Enterobacteria > Moranella)
The steps and any description are KEGG's general ones. This genome's genes are matched to them by orthology.
Only part of this genome's gene assignments is listed here.
Class: Metabolism > Metabolism of cofactors and vitamins

Pyruvate oxidation, pyruvate => acetyl-CoA (module M00307, complete in this genome)
1) Pyruvate + Thiamin diphosphate => 2-(alpha-Hydroxyethyl)thiamine diphosphate. Pyruvate + Thiamin diphosphate <=> 2-(alpha-Hydroxyethyl)thiamine diphosphate + CO2 (R00014, EC 1.2.4.1). Catalysed by pyruvate dehydrogenase E1 component: aceE (MPC_023).
2) 2-(alpha-Hydroxyethyl)thiamine diphosphate + Enzyme N6-(lipoyl)lysine <=> [Dihydrolipoyllysine-residue acetyltransferase] S-acetyldihydrolipoyllysine + Thiamin diphosphate (R03270, EC 1.2.4.1). Catalysed by pyruvate dehydrogenase E1 component: aceE.
3) [Dihydrolipoyllysine-residue acetyltransferase] S-acetyldihydrolipoyllysine => Acetyl-CoA + Enzyme N6-(dihydrolipoyl)lysine. Acetyl-CoA + Enzyme N6-(dihydrolipoyl)lysine <=> CoA + [Dihydrolipoyllysine-residue acetyltransferase] S-acetyldihydrolipoyllysine (R02569, EC 2.3.1.12). Catalysed by pyruvate dehydrogenase E2 component (dihydrolipoyllysine-residue acetyltransferase): aceF (MPC_024).
Alternative to steps 1-3: Pyruvate => Acetyl-CoA. Pyruvate + CoA + NAD+ <=> Acetyl-CoA + CO2 + NADH + H+ (R00209, EC 1.2.1.104). Catalysed by pyruvate dehydrogenase E1 component: aceE; dihydrolipoyl dehydrogenase: lpdA (MPC_025); pyruvate dehydrogenase E2 component (dihydrolipoyllysine-residue acetyltransferase): aceF. Alternatively: 2 Reduced ferredoxin + Acetyl-CoA + CO2 + 2 H+ <=> 2 Oxidized ferredoxin + Pyruvate + CoA (R01196, EC 1.2.7.1). Catalysed by pyruvate-ferredoxin/flavodoxin oxidoreductase: ydbK (MPC_056). Alternatively: Pyruvate + CoA + Oxidized flavodoxin <=> Acetyl-CoA + CO2 + Reduced flavodoxin (R10866, EC 1.2.8.1). Catalysed by pyruvate-ferredoxin/flavodoxin oxidoreductase: ydbK.
4) Enzyme N6-(dihydrolipoyl)lysine <=> Enzyme N6-(lipoyl)lysine. Enzyme N6-(dihydrolipoyl)lysine + NAD+ <=> Enzyme N6-(lipoyl)lysine + NADH + H+ (R07618, EC 1.8.1.4). Catalysed by dihydrolipoyl dehydrogenase: lpdA.

Lipoic acid biosynthesis, plants and bacteria, octanoyl-ACP => dihydrolipoyl-E2/H (module M00881, complete in this genome)
1) Octanoyl-[acp] => [Lipoyl-carrier protein E2]-N6-octanoyl-L-lysine. Octanoyl-[acp] + Lipoyl-carrier protein E2 <=> [Lipoyl-carrier protein E2]-N6-octanoyl-L-lysine + Acyl-carrier protein (R12427, EC 2.3.1.181). Catalysed by lipoyl(octanoyl) transferase: lipB (MPC_451).
2) [Lipoyl-carrier protein E2]-N6-octanoyl-L-lysine => Enzyme N6-(dihydrolipoyl)lysine. [Lipoyl-carrier protein E2]-N6-octanoyl-L-lysine + [Fe-S] cluster scaffold protein carrying a [4Fe-4S]2+ cluster + 2 S-Adenosyl-L-methionine + 2 Reduced [2Fe-2S] ferredoxin + 8 H+ <=> Enzyme N6-(dihydrolipoyl)lysine + [Fe-S] cluster scaffold protein + 2 Hydrogen sulfide + 4 Fe2+ + 2 L-Methionine + 2 5'-Deoxyadenosine + 2 Oxidized [2Fe-2S] ferredoxin (R12423, EC 2.8.1.8). Catalysed by lipoyl synthase: lipA (MPC_452).
3) From the substrate of step 1: Octanoyl-[acp] => [Glycine cleavage system H]-N6-octanoyl-L-lysine. Octanoyl-[acp] + Glycine cleavage system H <=> [Glycine cleavage system H]-N6-octanoyl-L-lysine + Acyl-carrier protein (R12428, EC 2.3.1.181). Catalysed by lipoyl(octanoyl) transferase: lipB.
4) [Glycine cleavage system H]-N6-octanoyl-L-lysine => Dihydrolipoylprotein. [Glycine cleavage system H]-N6-octanoyl-L-lysine + [Fe-S] cluster scaffold protein carrying a [4Fe-4S]2+ cluster + 2 S-Adenosyl-L-methionine + 2 Reduced [2Fe-2S] ferredoxin + 8 H+ <=> Dihydrolipoylprotein + [Fe-S] cluster scaffold protein + 2 Hydrogen sulfide + 4 Fe2+ + 2 L-Methionine + 2 5'-Deoxyadenosine + 2 Oxidized [2Fe-2S] ferredoxin (R12424, EC 2.8.1.8). Catalysed by lipoyl synthase: lipA.

Further reactions
Dihydrolipoylprotein <=> Lipoylprotein. Dihydrolipoylprotein + NAD+ <=> Lipoylprotein + NADH + H+ (R03815, EC 1.8.1.4). Catalysed by dihydrolipoyl dehydrogenase: lpdA.

Modules complete in this genome
Pyruvate oxidation, pyruvate => acetyl-CoA (M00307)
Lipoic acid biosynthesis, plants and bacteria, octanoyl-ACP => dihydrolipoyl-E2/H (M00881)
